Citrate cycle (TCA cycle) in Pelodictyon phaeoclathratiforme (strain DSM 5477 / BU-1)
Subsystem of Path2Models BMID000000141368, a genome-scale metabolic model of Pelodictyon phaeoclathratiforme (strain DSM 5477 / BU-1). It holds 26 reactions and 34 genes.
The model assigns no subsystems; reactions are grouped by the KEGG pathway of their KEGG reaction, so a group may be only a fragment of its pathway. Arrows are two-way because the pipeline did not curate directions.

reaction | equation | compartment | EC | gene rule | PMID
MNXR5404_i: oxalosuccinate carboxy-lyase (2-oxoglutarate-forming) | H(+) + oxalatosuccinate(3-) <=> CO(2) + 2-oxoglutarate | intracellular | 1.1.1.41, 1.1.1.42, 4.1.1.- | Ppha_2213 or MetaCyc_GHBF_2257_MONOMER | -
MNXR3972_i: 2-oxoglutarate:ferredoxin oxidoreductase (decarboxylating) | 2 H(+) + CO(2) + 2 reduced ferredoxin + succinyl-CoA(5-) <=> CoA + 2 oxidized ferredoxin + 2-oxoglutarate | intracellular | 1.2.7.3 | Ppha_2670 or Ppha_2671 or Ppha_1797 or Ppha_2010 or Ppha_2011 or Ppha_2012 | -
MNXR59171_i: R00621 | 2 H(+) + 2-oxoglutarate + Thiamine diphosphate <=> CO(2) + 3-Carboxy-1-hydroxypropyl-ThPP | intracellular | 1.2.4.2 | Ppha_2010 or Ppha_1797 or Ppha_2011 or Ppha_2012 or Ppha_2670 or Ppha_2671 | -
MNXR59473_i: R03316 | [Dihydrolipoyllysine-residue succinyltransferase] S-succinyldihydrolipoyllysine + Thiamine diphosphate <=> 3-Carboxy-1-hydroxypropyl-ThPP + Enzyme N6-(lipoyl)lysine | intracellular | 1.2.4.2 | Ppha_2010 or Ppha_1797 or Ppha_2011 or Ppha_2012 or Ppha_2670 or Ppha_2671 | -
MNXR60456_i: enzyme N6-(dihydrolipoyl)lysine:NAD+ oxidoreductase | H(+) + NADH(2-) + Enzyme N6-(lipoyl)lysine <=> dihydrolipoylprotein + NAD(+) | intracellular | 1.8.1.4 | Ppha_1797 or Ppha_2012 or Ppha_2010 or Ppha_2011 or Ppha_2670 or Ppha_2671 | -
MNXR15076_i: succinyl-CoA:enzyme N6-(dihydrolipoyl)lysine S-succinyltransferase | dihydrolipoylprotein + succinyl-CoA(5-) <=> CoA + [Dihydrolipoyllysine-residue succinyltransferase] S-succinyldihydrolipoyllysine | intracellular | 2.3.1.61 | Ppha_2011 or Ppha_1797 or Ppha_2010 or Ppha_2012 or Ppha_2670 or Ppha_2671 | -
MNXR15075_i: acetyl-CoA:enzyme N6-(dihydrolipoyl)lysine S-acetyltransferase | dihydrolipoylprotein + acetyl-CoA(4-) <=> CoA + [Dihydrolipoyllysine-residue acetyltransferase] S-acetyldihydrolipoyllysine | intracellular | 2.3.1.12 | Ppha_1797 or Ppha_2012 | -
MNXR59470_i: R03270 | H(+) + [Dihydrolipoyllysine-residue acetyltransferase] S-acetyldihydrolipoyllysine + Thiamine diphosphate <=> 2-Hydroxyethyl-ThPP + Enzyme N6-(lipoyl)lysine | intracellular | 1.2.4.1 | Ppha_1797 or Ppha_2012 | -
MNXR59103_i: pyruvate:thiamin diphosphate acetaldehydetransferase (decarboxylating) | H(+) + H(+) + pyruvate + Thiamine diphosphate <=> CO(2) + 2-Hydroxyethyl-ThPP | intracellular | 1.2.4.1, 2.2.1.6, 4.1.1.1 | Ppha_2168 or Ppha_2171 or Ppha_1797 or Ppha_2012 | -
MNXR55831_i: GTP:oxaloacetate carboxy-lyase (adding GTP;phosphoenolpyruvate-forming) | H(+) + oxaloacetate + GTP <=> CO(2) + GDP(2-) + phosphoenolpyruvate | intracellular | 4.1.1.32 | Ppha_0050 or Ppha_0683 or MetaCyc_GHBF_51_MONOMER | -
MNXR57656_i: ITP:oxaloacetate carboxy-lyase (adding ITP; phosphoenolpyruvate-forming) | H(+) + CO(2) + phosphoenolpyruvate + IDP <=> ITP(3-) + oxaloacetate | intracellular | 4.1.1.32, 4.1.1.49 | Ppha_0050 or Ppha_0683 | -
MNXR59181_i: Succinate:CoA ligase (IDP-forming) | H(+) + phosphate + IDP + succinyl-CoA(5-) <=> CoA + succinate(2-) + ITP(3-) | intracellular | 6.2.1.4 | Ppha_0435 or Ppha_0776 | -
MNXR4958_i: Succinate:CoA ligase (ADP-forming) | ADP + phosphate + succinyl-CoA(5-) <=> CoA + succinate(2-) + ATP | intracellular | 6.2.1.4, 6.2.1.5 | Ppha_0435 or Ppha_0776 | -
MNXR55927_i: Succinate:CoA ligase (GDP-forming) | H(+) + CoA + succinate(2-) + GTP <=> GDP(2-) + phosphate + succinyl-CoA(5-) | intracellular | 6.2.1.4 | Ppha_0435 or Ppha_0776 | -
MNXR35686_i: Succinate:ubiquinone oxidoreductase | succinate(2-) + Ubiquinone <=> Ubiquinol + fumarate(2-) | intracellular | 1.3.5.1 | Ppha_2716 or Ppha_2717 or Ppha_2851 or Ppha_2852 or Ppha_2853 | -
MNXR2338_i: (S)-malate hydro-lyase (fumarate-forming) | H2O + fumarate(2-) <=> (S)-malate | intracellular | 4.2.1.2 | Ppha_1569 or MetaCyc_GHBF_1598_MONOMER | -
MNXR3464_i: (S)-malate:NAD+ oxidoreductase | H(+) + NADH(2-) + oxaloacetate <=> NAD(+) + (S)-malate | intracellular | 1.1.1.299, 1.1.1.37, 1.1.1.38 | Ppha_1029 or MetaCyc_GHBF_1826_MONOMER | -
MNXR31728_i: Isocitrate:NAD+ oxidoreductase (decarboxylating) | NAD(+) + isocitrate(3-) <=> NADH(2-) + CO(2) + 2-oxoglutarate | intracellular | 1.1.1.286, 1.1.1.41 | Ppha_2213 | -
MNXR56605_i: pyruvate:ferredoxin 2-oxidoreductase (CoA-acetylating) | H(+) + CO(2) + reduced ferredoxin + acetyl-CoA(4-) <=> CoA + oxidized ferredoxin + pyruvate | intracellular | 1.2.7.-, 1.2.7.1 | Ppha_0695 or Ppha_1797 or Ppha_2012 | -
MNXR4112_i: Pyruvate:carbon-dioxide ligase (ADP-forming) | pyruvate + ATP + bicarbonate <=> H(+) + oxaloacetate + ADP + phosphate | intracellular | 6.4.1.1 | Ppha_1568 or Ppha_0944 | -
MNXR389_i: acetyl-CoA:oxaloacetate C-acetyltransferase [(pro-S)-carboxymethyl-forming, ADP-phosphorylating] | CoA + citrate + ATP <=> acetyl-CoA(4-) + oxaloacetate + ADP + phosphate | intracellular | 2.3.3.8, 4.1.3.6 | Ppha_1392 or Ppha_1393 or Ppha_2417 or MetaCyc_GHBF_1421_MONOMER | -
MNXR1298_i: acetyl-CoA:oxaloacetate C-acetyltransferase (thioester-hydrolysing) | H2O + acetyl-CoA(4-) + oxaloacetate <=> H(+) + CoA + citrate | intracellular | 2.3.3.1, 2.3.3.3, 4.1.3.7 | Ppha_2417 or Ppha_1392 or Ppha_1393 or MetaCyc_GHBF_2462_MONOMER | -
MNXR443_i: citrate hydro-lyase (cis-aconitate-forming) | H2O + cis-aconitate(3-) <=> citrate | intracellular | 4.2.1.3, 4.2.1.4 | Ppha_0851 or MetaCyc_GHBF_866_MONOMER | -
MNXR4383_i: ATP:oxaloacetate carboxy-lyase (transphosphorylating;phosphoenolpyruvate-forming) | CO(2) + ADP + phosphoenolpyruvate <=> ATP + oxaloacetate | intracellular | 4.1.1.49 | Ppha_0050 or Ppha_0683 | -
MNXR35657_i: Isocitrate:NADP+ oxidoreductase | H(+) + oxalatosuccinate(3-) + NADPH <=> NADP(+) + isocitrate(3-) | intracellular | 1.1.1.42 | Ppha_2213 | -
MNXR30609_i: isocitrate hydro-lyase (cis-aconitate-forming) | H2O + cis-aconitate(3-) <=> isocitrate(3-) | intracellular | 4.2.1.3 | Ppha_0851 | -

Genes: Ppha_1797, Ppha_2012, Ppha_2010, Ppha_2011, Ppha_2670, Ppha_2671, Ppha_0050, Ppha_0683, MetaCyc_GHBF_51_MONOMER, Ppha_0435, Ppha_0776, Ppha_2213, MetaCyc_GHBF_2257_MONOMER, Ppha_1392, Ppha_1393, Ppha_2417, MetaCyc_GHBF_1421_MONOMER, Ppha_1569, MetaCyc_GHBF_1598_MONOMER, Ppha_0851, MetaCyc_GHBF_866_MONOMER, MetaCyc_GHBF_2462_MONOMER, Ppha_1029, MetaCyc_GHBF_1826_MONOMER, Ppha_1568, Ppha_0944, Ppha_2168, Ppha_2171, Ppha_0695, Ppha_2716, Ppha_2717, Ppha_2851, Ppha_2852, Ppha_2853